A KEGG organism pathway
Organism: Paenarthrobacter sp. YJN-5 (Prokaryotes > Bacteria > Actinomycetota > Paenarthrobacter)
Derived from the reference map by orthology, which does not show that the pathway is active here.
Only part of this genome's gene assignments is listed here.

Genes
* rpoB (HMI59_06080): DNA-directed RNA polymerase subunit beta [K03043; EC 2.7.7.6]

Name of this pathway: RNA polymerase - Paenarthrobacter sp. YJN-5
KEGG pathway payj03020
Class: Genetic Information Processing > Transcription
